Lactobacillus paralimentarius DSM 13238 = JCM 10415 (Tjmoutinho/Lactobacillus): Transport
Organism: Companilactobacillus paralimentarius DSM 13238 = JCM 10415
94 reactions and 108 genes.
The model file names no subsystems; reactions are grouped by the subsystem or pathway that their identifiers have in BiGG, VMH, KEGG or MetaCyc, so a group may be only a fragment of its pathway.

1. hydrogenase (ubiquinone-8: 2 protons) (rxn10118_c), EC 1.18.99.1
   2 H+ [cytosol] + H2 [cytosol] + Ubiquinone-8 [cytosol] => 2 H+ [extracellular] + Ubiquinol-8 [cytosol]
   Genes: 1122151_._5_._peg_._2429

2. L-methionine R-oxide transport via ABC system (rxn05614_c)
   H2O [cytosol] + ATP [cytosol] + L-methionine R-oxide [extracellular] => ADP [cytosol] + Phosphate [cytosol] + H+ [cytosol] + L-methionine R-oxide [cytosol]
   Genes: (1122151_._5_._peg_._417 or 1122151_._5_._peg_._422) and 1122151_._5_._peg_._420

3. Lead (Pb+2) ABC transporter (rxn10344_c)
   H2O [cytosol] + ATP [cytosol] + Pb [cytosol] => ADP [cytosol] + Phosphate [cytosol] + H+ [cytosol] + Pb [extracellular]
   Genes: 1122151_._5_._peg_._1054 or 1122151_._5_._peg_._1712 or 1122151_._5_._peg_._188

4. oligopeptide-transporting ATPase (rxn05542_c), EC 3.6.3.23, 3.A.1.5.-
   H2O [cytosol] + ATP [cytosol] + L-alanylglycine [extracellular] => ADP [cytosol] + Phosphate [cytosol] + H+ [cytosol] + L-alanylglycine [cytosol]
   Genes: (1122151_._5_._peg_._1323 or 1122151_._5_._peg_._2131) or (1122151_._5_._peg_._1321 or 1122151_._5_._peg_._2129) or (1122151_._5_._peg_._1322 or 1122151_._5_._peg_._2132) or (1122151_._5_._peg_._1319 or 1122151_._5_._peg_._2128)

5. Dipeptide transport via ABC system (ala-thr) (rxn05545_c), EC 3.A.1.5.-
   H2O [cytosol] + ATP [cytosol] + ala-L-Thr-L [extracellular] => ADP [cytosol] + Phosphate [cytosol] + H+ [cytosol] + ala-L-Thr-L [cytosol]
   Genes: (1122151_._5_._peg_._1323 or 1122151_._5_._peg_._2131) or (1122151_._5_._peg_._1321 or 1122151_._5_._peg_._2129) or (1122151_._5_._peg_._1322 or 1122151_._5_._peg_._2132) or (1122151_._5_._peg_._1319 or 1122151_._5_._peg_._2128)

6. Dipeptide transport via ABC system (ala-glu) (rxn05541_c), EC 3.A.1.5.-
   H2O [cytosol] + ATP [cytosol] + ala-L-glu-L [extracellular] => ADP [cytosol] + Phosphate [cytosol] + H+ [cytosol] + ala-L-glu-L [cytosol]
   Genes: (1122151_._5_._peg_._1323 or 1122151_._5_._peg_._2131) or (1122151_._5_._peg_._1321 or 1122151_._5_._peg_._2129) or (1122151_._5_._peg_._1322 or 1122151_._5_._peg_._2132) or (1122151_._5_._peg_._1319 or 1122151_._5_._peg_._2128)

7. salicin transport via PEP:Pyr PTS (rxn05647_c)
   Phosphoenolpyruvate [cytosol] + Salicin [extracellular] <=> Pyruvate [cytosol] + Salicin-6P [cytosol]
   Genes: (1122151_._5_._peg_._134 or 1122151_._5_._peg_._2037 or 1122151_._5_._peg_._2347 or 1122151_._5_._peg_._2468 or 1122151_._5_._peg_._259 or 1122151_._5_._peg_._261) and (1122151_._5_._peg_._134 or 1122151_._5_._peg_._2037 or 1122151_._5_._peg_._2347 or 1122151_._5_._peg_._2468 or 1122151_._5_._peg_._259 or 1122151_._5_._peg_._261) and (1122151_._5_._peg_._134 or 1122151_._5_._peg_._2037 or 1122151_._5_._peg_._2347 or 1122151_._5_._peg_._2468 or 1122151_._5_._peg_._259 or 1122151_._5_._peg_._261) and 1122151_._5_._peg_._1560

8. D-glucosamine transport via PEP:Pyr PTS (rxn05569_c)
   Phosphoenolpyruvate [cytosol] + GLUM [extracellular] <=> Pyruvate [cytosol] + D-Glucosamine phosphate [cytosol]
   Genes: 1122151_._5_._peg_._1560

9. D-fructose transport via PEP:Pyr PTS (rxn05560_c)
   Phosphoenolpyruvate [cytosol] + D-Fructose [extracellular] <=> Pyruvate [cytosol] + D-fructose-1-phosphate [cytosol]
   Genes: 1122151_._5_._peg_._1155 and 1122151_._5_._peg_._1155 and 1122151_._5_._peg_._1155 and 1122151_._5_._peg_._1560

10. mannitol transport via PEP:Pyr PTS (rxn05617_c)
   Phosphoenolpyruvate [cytosol] + D-Mannitol [extracellular] <=> Pyruvate [cytosol] + D-mannitol-1-phosphate [cytosol]
   Genes: 1122151_._5_._peg_._1560

11. maltose transport via PEP:Pyr PTS (rxn05607_c)
   Phosphoenolpyruvate [cytosol] + Maltose [extracellular] <=> Pyruvate [cytosol] + maltose-6-phosphate [cytosol]
   Genes: 1122151_._5_._peg_._1560 and 1122151_._5_._peg_._1703 and 1122151_._5_._peg_._1703

12. sucrose transport via PEP:Pyr PTS (rxn05655_c)
   Phosphoenolpyruvate [cytosol] + Sucrose [extracellular] <=> Pyruvate [cytosol] + 6-Phosphosucrose [cytosol]
   Genes: (1122151_._5_._peg_._1629 or 1122151_._5_._peg_._2184) and (1122151_._5_._peg_._1629 or 1122151_._5_._peg_._2184) and 1122151_._5_._peg_._1560

13. Galactitol transport via PEP:Pyr PTS (rxn05567_c)
   Phosphoenolpyruvate [cytosol] + Dulcose [extracellular] <=> Pyruvate [cytosol] + Galactitol 1-phosphate [cytosol]
   Genes: 1122151_._5_._peg_._1560 and 1122151_._5_._peg_._1992 and 1122151_._5_._peg_._1993

14. N-Acetyl-D-glucosamine transport via PEP:Pyr PTS (rxn05485_c)
   Phosphoenolpyruvate [cytosol] + N-Acetyl-D-glucosamine [extracellular] <=> Pyruvate [cytosol] + N-Acetyl-D-glucosamine 6-phosphate [cytosol]
   Genes: 1122151_._5_._peg_._1560 and 1122151_._5_._peg_._294 and 1122151_._5_._peg_._294

15. arbutin transport via PEP:Pyr PTS (rxn05501_c)
   Phosphoenolpyruvate [cytosol] + Ursin [extracellular] <=> Pyruvate [cytosol] + Arbutin-6P [cytosol]
   Genes: (1122151_._5_._peg_._134 or 1122151_._5_._peg_._2037 or 1122151_._5_._peg_._2347 or 1122151_._5_._peg_._2468 or 1122151_._5_._peg_._259 or 1122151_._5_._peg_._261) and (1122151_._5_._peg_._134 or 1122151_._5_._peg_._2037 or 1122151_._5_._peg_._2347 or 1122151_._5_._peg_._2468 or 1122151_._5_._peg_._259 or 1122151_._5_._peg_._261) and (1122151_._5_._peg_._134 or 1122151_._5_._peg_._2037 or 1122151_._5_._peg_._2347 or 1122151_._5_._peg_._2468 or 1122151_._5_._peg_._259 or 1122151_._5_._peg_._261) and 1122151_._5_._peg_._1560

16. D-sorbitol transport via PEP:Pyr PTS (rxn10184_c)
   Phosphoenolpyruvate [cytosol] + Sorbitol [extracellular] <=> Pyruvate [cytosol] + Sorbitol 6-phosphate [cytosol]
   Genes: 1122151_._5_._peg_._1560

17. D-mannose transport via PEP:Pyr PTS (rxn05610_c)
   Phosphoenolpyruvate [cytosol] + D-Mannose [extracellular] <=> Pyruvate [cytosol] + D-mannose-6-phosphate [cytosol]
   Genes: (1122151_._5_._peg_._120 or 1122151_._5_._peg_._1952 or 1122151_._5_._peg_._1956 or 1122151_._5_._peg_._2116) or ((1122151_._5_._peg_._121 or 1122151_._5_._peg_._2115) and (1122151_._5_._peg_._122 or 1122151_._5_._peg_._2114) and (1122151_._5_._peg_._122 or 1122151_._5_._peg_._2114) and 1122151_._5_._peg_._1560)

18. D-glucose transport via PEP:Pyr PTS (rxn05226_c)
   D-Glucose [extracellular] + Phosphoenolpyruvate [cytosol] <=> Pyruvate [cytosol] + D-glucose-6-phosphate [cytosol]
   Genes: 1122151_._5_._peg_._1560 or (1122151_._5_._peg_._1703 and 1122151_._5_._peg_._1703)

19. trehalose transport via PEP:Pyr PTS (rxn02005_c)
   Phosphoenolpyruvate [cytosol] + TRHL [extracellular] <=> Pyruvate [cytosol] + Trehalose 6-phosphate [cytosol]
   Genes: (1122151_._5_._peg_._1385 or 1122151_._5_._peg_._153 or 1122151_._5_._peg_._195 or 1122151_._5_._peg_._426) and (1122151_._5_._peg_._1385 or 1122151_._5_._peg_._153 or 1122151_._5_._peg_._195 or 1122151_._5_._peg_._426) and 1122151_._5_._peg_._1560

20. cellobiose transport via PEP:Pyr PTS (rxn05518_c)
   Phosphoenolpyruvate [cytosol] + CELB [extracellular] <=> Pyruvate [cytosol] + cellobiose 6-phoshate [cytosol]
   Genes: ((1122151_._5_._peg_._1082 or 1122151_._5_._peg_._1201 or 1122151_._5_._peg_._1352 or 1122151_._5_._peg_._1587 or 1122151_._5_._peg_._1972 or 1122151_._5_._peg_._2003 or 1122151_._5_._peg_._2004 or 1122151_._5_._peg_._2056 or 1122151_._5_._peg_._2140 or 1122151_._5_._peg_._2143 or 1122151_._5_._peg_._2145 or 1122151_._5_._peg_._2175 or 1122151_._5_._peg_._2223 or 1122151_._5_._peg_._2256 or 1122151_._5_._peg_._2384 or 1122151_._5_._peg_._2451 or 1122151_._5_._peg_._97) and 1122151_._5_._peg_._1356) or (1122151_._5_._peg_._1357 or 1122151_._5_._peg_._2450)

21. Cadmium-translocating P-type ATPase (rxn05516_c), EC 3.6.3.3, 3.6.3.46, 3.A.3.-.-
   H2O [cytosol] + ATP [cytosol] + Cd2+ [cytosol] => ADP [cytosol] + Phosphate [cytosol] + H+ [cytosol] + Cd2+ [extracellular]
   Genes: 1122151_._5_._peg_._1054 or 1122151_._5_._peg_._1712 or 1122151_._5_._peg_._188

22. ATP phosphohydrolase (glycerol-3-phosphate-importing) (rxn05158_c), EC 3.6.3.20, 7.6.2.j
   H2O [cytosol] + ATP [cytosol] + Glycerol-3-phosphate [extracellular] => ADP [cytosol] + Phosphate [cytosol] + H+ [cytosol] + Glycerol-3-phosphate [cytosol]
   Genes: 1122151_._5_._peg_._378 or 1122151_._5_._peg_._376 or 1122151_._5_._peg_._377

23. H2Ot5 (rxn05319_c)
   H2O [cytosol] => H2O [extracellular]

24. Na+/glutamate symport (rxn05298_c)
   L-Glutamate [extracellular] + Na+ [extracellular] <=> L-Glutamate [cytosol] + Na+ [cytosol]
   Genes: 1122151_._5_._peg_._1501

25. oligopeptide-transporting ATPase (rxn05539_c), EC 3.6.3.23, 3.A.1.5.-
   H2O [cytosol] + ATP [cytosol] + Cys-Gly [extracellular] => ADP [cytosol] + Phosphate [cytosol] + H+ [cytosol] + Cys-Gly [cytosol]
   Genes: (1122151_._5_._peg_._1323 or 1122151_._5_._peg_._2131) or (1122151_._5_._peg_._1321 or 1122151_._5_._peg_._2129) or (1122151_._5_._peg_._1322 or 1122151_._5_._peg_._2132) or (1122151_._5_._peg_._1319 or 1122151_._5_._peg_._2128)

26. D-gluconate transport via proton symport, reversible (rxn05571_c)
   H+ [extracellular] + GLCN [extracellular] <=> H+ [cytosol] + GLCN [cytosol]
   Genes: 1122151_._5_._peg_._1389

27. Ammonia transport via diffusion (rxn05466_c)
   NH3 [extracellular] <=> NH3 [cytosol]
   Genes: 1122151_._5_._peg_._2415

28. arginine/ornithine antiporter (rxn10131_c)
   L-Arginine [extracellular] + Ornithine [cytosol] <=> L-Arginine [cytosol] + Ornithine [extracellular]
   Genes: 1122151_._5_._peg_._1361

29. oligopeptide-transporting ATPase (rxn05535_c), EC 3.6.3.23, 3.A.1.5.-
   H2O [cytosol] + ATP [cytosol] + Gly-Met [extracellular] => ADP [cytosol] + Phosphate [cytosol] + H+ [cytosol] + Gly-Met [cytosol]
   Genes: (1122151_._5_._peg_._1323 or 1122151_._5_._peg_._2131) or (1122151_._5_._peg_._1321 or 1122151_._5_._peg_._2129) or (1122151_._5_._peg_._1322 or 1122151_._5_._peg_._2132) or (1122151_._5_._peg_._1319 or 1122151_._5_._peg_._2128)

30. phosphate-transporting ATPase (rxn05145_c), EC 3.6.3.27, 3.A.1.7.-, 7.3.2.1
   H2O [cytosol] + ATP [cytosol] + Phosphate [extracellular] <=> ADP [cytosol] + 2 Phosphate [cytosol] + H+ [cytosol]
   Genes: (1122151_._5_._peg_._758 or 1122151_._5_._peg_._88) and (1122151_._5_._peg_._759 or 1122151_._5_._peg_._87) and (1122151_._5_._peg_._760 or 1122151_._5_._peg_._86) and (1122151_._5_._peg_._761 or 1122151_._5_._peg_._762 or 1122151_._5_._peg_._85)

31. nonpolar-amino-acid-transporting ATPase (rxn05219_c), EC 3.6.3.22
   H2O [cytosol] + ATP [cytosol] + L-Methionine [extracellular] => ADP [cytosol] + Phosphate [cytosol] + L-Methionine [cytosol] + H+ [cytosol]
   Genes: (1122151_._5_._peg_._417 or 1122151_._5_._peg_._422) and 1122151_._5_._peg_._420

32. cytochrome oxidase bo3 (ubiquinol-8: 2.5 protons) (rxn10113_c)
   0.5 O2 [cytosol] + 2.5 H+ [cytosol] + Ubiquinol-8 [cytosol] => H2O [cytosol] + 2.5 H+ [extracellular] + Ubiquinone-8 [cytosol]
   Genes: 1122151_._5_._peg_._2428 and 1122151_._5_._peg_._2429

33. zinc transport via ABC system (rxn05150_c), EC 3.A.1.15.-, 7.2.2.s
   H2O [cytosol] + ATP [cytosol] + Zn2+ [extracellular] => ADP [cytosol] + Phosphate [cytosol] + Zn2+ [cytosol] + H+ [cytosol]
   Genes: 1122151_._5_._peg_._2161 or 1122151_._5_._peg_._581

34. oligopeptide-transporting ATPase (rxn05533_c), EC 3.6.3.23, 3.A.1.5.-
   H2O [cytosol] + ATP [cytosol] + ala-L-asp-L [extracellular] => ADP [cytosol] + Phosphate [cytosol] + H+ [cytosol] + ala-L-asp-L [cytosol]
   Genes: (1122151_._5_._peg_._1323 or 1122151_._5_._peg_._2131) or (1122151_._5_._peg_._1321 or 1122151_._5_._peg_._2129) or (1122151_._5_._peg_._1322 or 1122151_._5_._peg_._2132) or (1122151_._5_._peg_._1319 or 1122151_._5_._peg_._2128)

35. Gly-Phe ABC transporters (rxn12850_c), EC 3.A.1.5.-
   H2O [cytosol] + ATP [cytosol] + Gly-Phe [extracellular] => ADP [cytosol] + Phosphate [cytosol] + H+ [cytosol] + Gly-Phe [cytosol]
   Genes: (1122151_._5_._peg_._1323 or 1122151_._5_._peg_._2131) or (1122151_._5_._peg_._1321 or 1122151_._5_._peg_._2129) or (1122151_._5_._peg_._1322 or 1122151_._5_._peg_._2132) or (1122151_._5_._peg_._1319 or 1122151_._5_._peg_._2128)

36. D-xylose transport in via proton symport (rxn05671_c)
   H+ [extracellular] + Xylose [extracellular] <=> H+ [cytosol] + Xylose [cytosol]
   Genes: 1122151_._5_._peg_._1326

37. D-methionine transport via ABC system (rxn05183_c), EC 7.4.2.j
   H2O [cytosol] + ATP [cytosol] + D-Methionine [extracellular] => ADP [cytosol] + Phosphate [cytosol] + H+ [cytosol] + D-Methionine [cytosol]
   Genes: (1122151_._5_._peg_._417 or 1122151_._5_._peg_._422) and 1122151_._5_._peg_._420

38. Butyro-betaine ABC transport (rxn05193_c)
   H2O [cytosol] + ATP [cytosol] + Butyro-betaine [extracellular] => ADP [cytosol] + Phosphate [cytosol] + H+ [cytosol] + Butyro-betaine [cytosol]
   Genes: (1122151_._5_._peg_._2041 or 1122151_._5_._peg_._2477) and (1122151_._5_._peg_._2042 or 1122151_._5_._peg_._2477) and 1122151_._5_._peg_._2476

39. Gly-Cys ABC transporters (rxn12848_c), EC 3.A.1.5.-
   H2O [cytosol] + ATP [cytosol] + Gly-Cys [extracellular] => ADP [cytosol] + Phosphate [cytosol] + H+ [cytosol] + Gly-Cys [cytosol]
   Genes: (1122151_._5_._peg_._1323 or 1122151_._5_._peg_._2131) or (1122151_._5_._peg_._1321 or 1122151_._5_._peg_._2129) or (1122151_._5_._peg_._1322 or 1122151_._5_._peg_._2132) or (1122151_._5_._peg_._1319 or 1122151_._5_._peg_._2128)

40. Xanthine ion-coupled transport (rxn05202_c), EC 2.A.40.-.-
   H+ [extracellular] + XAN [extracellular] <=> H+ [cytosol] + XAN [cytosol]
   Genes: 1122151_._5_._peg_._1195 or 1122151_._5_._peg_._2210

41. oligopeptide-transporting ATPase (rxn05547_c), EC 3.6.3.23, 3.A.1.5.-
   H2O [cytosol] + ATP [cytosol] + Gly-Gln [extracellular] => ADP [cytosol] + Phosphate [cytosol] + H+ [cytosol] + Gly-Gln [cytosol]
   Genes: (1122151_._5_._peg_._1323 or 1122151_._5_._peg_._2131) or (1122151_._5_._peg_._1321 or 1122151_._5_._peg_._2129) or (1122151_._5_._peg_._1322 or 1122151_._5_._peg_._2132) or (1122151_._5_._peg_._1319 or 1122151_._5_._peg_._2128)

42. monosaccharide-transporting ATPase (rxn05549_c), EC 3.6.3.17
   H2O [cytosol] + ATP [cytosol] + Thyminose [extracellular] => ADP [cytosol] + Phosphate [cytosol] + H+ [cytosol] + Thyminose [cytosol]
   Genes: 1122151_._5_._peg_._1092 and 1122151_._5_._peg_._1093 and 1122151_._5_._peg_._1094

43. L-lactate reversible transport via proton symport (rxn05602_c)
   H+ [extracellular] + L-Lactate [extracellular] <=> H+ [cytosol] + L-Lactate [cytosol]
   Genes: 1122151_._5_._peg_._1366

44. L-lysine reversible transport via proton symport (rxn09674_c)
   L-Lysine [extracellular] + H+ [extracellular] <=> L-Lysine [cytosol] + H+ [cytosol]
   Genes: 1122151_._5_._peg_._2239

45. Glycine betaine transport via ABC system (rxn05181_c), EC 3.A.1.12.-
   H2O [cytosol] + ATP [cytosol] + BET [extracellular] => ADP [cytosol] + Phosphate [cytosol] + H+ [cytosol] + BET [cytosol]
   Genes: ((1122151_._5_._peg_._2041 or 1122151_._5_._peg_._2477) and (1122151_._5_._peg_._2042 or 1122151_._5_._peg_._2477) and 1122151_._5_._peg_._2476) or 1122151_._5_._peg_._2476

46. Gly-Try ABC transporters (rxn12851_c), EC 3.A.1.5.-
   H2O [cytosol] + ATP [cytosol] + Gly-Tyr [extracellular] => ADP [cytosol] + Phosphate [cytosol] + H+ [cytosol] + Gly-Tyr [cytosol]
   Genes: (1122151_._5_._peg_._1323 or 1122151_._5_._peg_._2131) or (1122151_._5_._peg_._1321 or 1122151_._5_._peg_._2129) or (1122151_._5_._peg_._1322 or 1122151_._5_._peg_._2132) or (1122151_._5_._peg_._1319 or 1122151_._5_._peg_._2128)

47. ATP phosphohydrolase (ferric-ion-transporting) (rxn05195_c), EC 3.6.3.30, 7.2.2.e
   H2O [cytosol] + ATP [cytosol] + fe3 [extracellular] => ADP [cytosol] + Phosphate [cytosol] + H+ [cytosol] + fe3 [cytosol]

48. Proton sodium antiport (rxn05209_c)
   H+ [cytosol] + Na+ [extracellular] <=> H+ [extracellular] + Na+ [cytosol]
   Genes: 1122151_._5_._peg_._888 or (1122151_._5_._peg_._1061 or 1122151_._5_._peg_._2086 or 1122151_._5_._peg_._296 or 1122151_._5_._peg_._900) or (1122151_._5_._peg_._1061 or 1122151_._5_._peg_._2086 or 1122151_._5_._peg_._296 or 1122151_._5_._peg_._900)

49. manganese transport in via proton symport (rxn05618_c), EC 2.A.55.-.-
   Mn2+ [extracellular] + H+ [extracellular] => Mn2+ [cytosol] + H+ [cytosol]
   Genes: 1122151_._5_._peg_._2194 or 1122151_._5_._peg_._240

50. cobalt transport in/out via permease (no H+) (rxn10474_c)
   Co2+ [cytosol] <=> Co2+ [extracellular]
   Genes: 1122151_._5_._peg_._1349

51. arsenobetaine transport in via ABC system (rxn05504_c)
   H2O [cytosol] + ATP [cytosol] + ARSENOBETAINE [extracellular] => ADP [cytosol] + Phosphate [cytosol] + H+ [cytosol] + ARSENOBETAINE [cytosol]
   Genes: (1122151_._5_._peg_._2041 or 1122151_._5_._peg_._2477) and (1122151_._5_._peg_._2042 or 1122151_._5_._peg_._2477) and 1122151_._5_._peg_._2476

52. L-methionine S-oxide transport via ABC system (rxn05613_c)
   H2O [cytosol] + ATP [cytosol] + L-Methionine S-oxide [extracellular] => ADP [cytosol] + Phosphate [cytosol] + H+ [cytosol] + L-Methionine S-oxide [cytosol]
   Genes: (1122151_._5_._peg_._417 or 1122151_._5_._peg_._422) and 1122151_._5_._peg_._420

53. Mercury (Hg+2) ABC transporter (rxn10343_c)
   H2O [cytosol] + ATP [cytosol] + Hg2+ [cytosol] => ADP [cytosol] + Phosphate [cytosol] + H+ [cytosol] + Hg2+ [extracellular]
   Genes: 1122151_._5_._peg_._1054 or 1122151_._5_._peg_._1712 or 1122151_._5_._peg_._188

54. oligopeptide-transporting ATPase (rxn05544_c), EC 3.6.3.23, 3.A.1.5.-
   H2O [cytosol] + ATP [cytosol] + Ala-Leu [extracellular] => ADP [cytosol] + Phosphate [cytosol] + H+ [cytosol] + Ala-Leu [cytosol]
   Genes: (1122151_._5_._peg_._1323 or 1122151_._5_._peg_._2131) or (1122151_._5_._peg_._1321 or 1122151_._5_._peg_._2129) or (1122151_._5_._peg_._1322 or 1122151_._5_._peg_._2132) or (1122151_._5_._peg_._1319 or 1122151_._5_._peg_._2128)

55. oligopeptide-transporting ATPase (rxn05537_c), EC 3.6.3.23
   H2O [cytosol] + ATP [cytosol] + gly-asp-L [extracellular] => ADP [cytosol] + Phosphate [cytosol] + H+ [cytosol] + gly-asp-L [cytosol]
   Genes: (1122151_._5_._peg_._1323 or 1122151_._5_._peg_._2131) or (1122151_._5_._peg_._1321 or 1122151_._5_._peg_._2129) or (1122151_._5_._peg_._1322 or 1122151_._5_._peg_._2132) or (1122151_._5_._peg_._1319 or 1122151_._5_._peg_._2128)

56. cytochrome oxidase bd (menaquinol-8: 2 protons) (rxn10806_c)
   0.5 O2 [cytosol] + 2 H+ [cytosol] + Menaquinol 8 [cytosol] => H2O [cytosol] + 2 H+ [extracellular] + Menaquinone 8 [cytosol]
   Genes: 1122151_._5_._peg_._2429 or 1122151_._5_._peg_._2428

57. Hypoxanthine ion-coupled transport (rxn05201_c)
   H+ [extracellular] + HYXN [extracellular] <=> H+ [cytosol] + HYXN [cytosol]
   Genes: 1122151_._5_._peg_._1286 or 1122151_._5_._peg_._1714

58. Crotono-betaine ABC transport (rxn05192_c)
   H2O [cytosol] + ATP [cytosol] + crotonobetaine [extracellular] => ADP [cytosol] + Phosphate [cytosol] + H+ [cytosol] + crotonobetaine [cytosol]
   Genes: (1122151_._5_._peg_._2041 or 1122151_._5_._peg_._2477) and (1122151_._5_._peg_._2042 or 1122151_._5_._peg_._2477) and 1122151_._5_._peg_._2476

59. Dipeptide transport via ABC system (gly-pro-L) (rxn05538_c), EC 3.A.1.5.-
   H2O [cytosol] + ATP [cytosol] + gly-pro-L [extracellular] => ADP [cytosol] + Phosphate [cytosol] + H+ [cytosol] + gly-pro-L [cytosol]
   Genes: (1122151_._5_._peg_._1323 or 1122151_._5_._peg_._2131) or (1122151_._5_._peg_._1321 or 1122151_._5_._peg_._2129) or (1122151_._5_._peg_._1322 or 1122151_._5_._peg_._2132) or (1122151_._5_._peg_._1319 or 1122151_._5_._peg_._2128)

60. Gly-Leu ABC transporters (rxn12849_c), EC 3.A.1.5.-
   H2O [cytosol] + ATP [cytosol] + Gly-Leu [extracellular] => ADP [cytosol] + Phosphate [cytosol] + H+ [cytosol] + Gly-Leu [cytosol]
   Genes: (1122151_._5_._peg_._1323 or 1122151_._5_._peg_._2131) or (1122151_._5_._peg_._1321 or 1122151_._5_._peg_._2129) or (1122151_._5_._peg_._1322 or 1122151_._5_._peg_._2132) or (1122151_._5_._peg_._1319 or 1122151_._5_._peg_._2128)

61. ABC-type manganese permease complex (rxn05149_c), EC 3.6.3.35, 3.A.1.15.-, 7.2.2.c
   H2O [cytosol] + ATP [cytosol] + Mn2+ [extracellular] => ADP [cytosol] + Phosphate [cytosol] + Mn2+ [cytosol] + H+ [cytosol]
   Genes: 1122151_._5_._peg_._1877 and 1122151_._5_._peg_._1879 and 1122151_._5_._peg_._1880

62. O2 transport via diffusion (rxn05468_c)
   O2 [extracellular] <=> O2 [cytosol]

63. Dipeptide transport via ABC system (gly-glu) (rxn05534_c)
   H2O [cytosol] + ATP [cytosol] + gly-glu-L [extracellular] => ADP [cytosol] + Phosphate [cytosol] + H+ [cytosol] + gly-glu-L [cytosol]
   Genes: (1122151_._5_._peg_._1323 or 1122151_._5_._peg_._2131) or (1122151_._5_._peg_._1321 or 1122151_._5_._peg_._2129) or (1122151_._5_._peg_._1322 or 1122151_._5_._peg_._2132) or (1122151_._5_._peg_._1319 or 1122151_._5_._peg_._2128)

64. oligopeptide-transporting ATPase (rxn05540_c), EC 3.6.3.23, 3.A.1.5.-
   H2O [cytosol] + ATP [cytosol] + Ala-Gln [extracellular] => ADP [cytosol] + Phosphate [cytosol] + H+ [cytosol] + Ala-Gln [cytosol]
   Genes: (1122151_._5_._peg_._1323 or 1122151_._5_._peg_._2131) or (1122151_._5_._peg_._1321 or 1122151_._5_._peg_._2129) or (1122151_._5_._peg_._1322 or 1122151_._5_._peg_._2132) or (1122151_._5_._peg_._1319 or 1122151_._5_._peg_._2128)

65. Uracil permease (rxn05197_c), EC 2.A.40.-.-
   H+ [extracellular] + Uracil [extracellular] <=> H+ [cytosol] + Uracil [cytosol]
   Genes: 1122151_._5_._peg_._2205

66. Dipeptide transport via ABC system (met-ala) (rxn05536_c), EC 3.A.1.5.-
   H2O [cytosol] + ATP [cytosol] + met-L-ala-L [extracellular] => ADP [cytosol] + Phosphate [cytosol] + H+ [cytosol] + met-L-ala-L [cytosol]
   Genes: (1122151_._5_._peg_._1323 or 1122151_._5_._peg_._2131) or (1122151_._5_._peg_._1321 or 1122151_._5_._peg_._2129) or (1122151_._5_._peg_._1322 or 1122151_._5_._peg_._2132) or (1122151_._5_._peg_._1319 or 1122151_._5_._peg_._2128)

67. Dipeptide transport via ABC system (gly-asn) (rxn05546_c), EC 3.A.1.5.-
   H2O [cytosol] + ATP [cytosol] + gly-asn-L [extracellular] => ADP [cytosol] + Phosphate [cytosol] + H+ [cytosol] + gly-asn-L [cytosol]
   Genes: (1122151_._5_._peg_._1323 or 1122151_._5_._peg_._2131) or (1122151_._5_._peg_._1321 or 1122151_._5_._peg_._2129) or (1122151_._5_._peg_._1322 or 1122151_._5_._peg_._2132) or (1122151_._5_._peg_._1319 or 1122151_._5_._peg_._2128)

68. Potassium uptake (rxn05206_c), EC 1.A.1.-.-
   K+ [extracellular] <=> K+ [cytosol]
   Genes: 1122151_._5_._peg_._1414

69. oligopeptide-transporting ATPase (rxn05543_c), EC 3.6.3.23, 3.A.1.5.-
   H2O [cytosol] + ATP [cytosol] + Ala-His [extracellular] => ADP [cytosol] + Phosphate [cytosol] + H+ [cytosol] + Ala-His [cytosol]
   Genes: (1122151_._5_._peg_._1323 or 1122151_._5_._peg_._2131) or (1122151_._5_._peg_._1321 or 1122151_._5_._peg_._2129) or (1122151_._5_._peg_._1322 or 1122151_._5_._peg_._2132) or (1122151_._5_._peg_._1319 or 1122151_._5_._peg_._2128)

70. CO2 transporter via diffusion (rxn05467_c)
   CO2 [extracellular] <=> CO2 [cytosol]

71. Octadecanoate transport via proton symport (rxn10161_c)
   H+ [extracellular] + ocdca [extracellular] => H+ [cytosol] + ocdca [cytosol]

72. sulfate transport in via proton symport (rxn05651_c), EC 2.A.53.-.-
   Sulfate [extracellular] + H+ [extracellular] => Sulfate [cytosol] + H+ [cytosol]

73. spermidine transport via ABC system (rxn05175_c), EC 3.6.3.31
   H2O [cytosol] + ATP [cytosol] + Spermidine [extracellular] => ADP [cytosol] + Phosphate [cytosol] + H+ [cytosol] + Spermidine [cytosol]

74. Thiamine transporter (rxn09657_c)
   H+ [extracellular] + Thiamin [extracellular] => H+ [cytosol] + Thiamin [cytosol]

75. NADP transporter (rxn13360_c)
   NADP [extracellular] => NADP [cytosol]

76. calcium transport in/out via proton antiporter (rxn05514_c), EC 2.A.19.-.-
   Ca2+ [extracellular] + H+ [cytosol] => Ca2+ [cytosol] + H+ [extracellular]

77. riboflavin transport in via proton symport (rxn05645_c)
   H+ [extracellular] + Riboflavin [extracellular] => H+ [cytosol] + Riboflavin [cytosol]

78. Branched chain amino acid:H+ symporter (Isoleucine) (rxn05244_c)
   H+ [extracellular] + L-Isoleucine [extracellular] => H+ [cytosol] + L-Isoleucine [cytosol]

79. Menaquinone transport (rxn12664_c)
   Menaquinone 7 [extracellular] => Menaquinone 7 [cytosol]

80. NADH dehydrogenase (demethylmenaquinone-8 & 2.8 protons) (rxn10124_c), EC 1.6.5.3
   NAD [cytosol] + 2.8 H+ [extracellular] + 2-Demethylmenaquinol 8 [cytosol] => NADH [cytosol] + 3.8 H+ [cytosol] + 2-Demethylmenaquinone 8 [cytosol]

81. Heme transport via ABC system (rxn05148_c)
   H2O [cytosol] + ATP [cytosol] + Heme [extracellular] => ADP [cytosol] + Phosphate [cytosol] + Heme [cytosol] + H+ [cytosol]

82. Nucleoside transport (GTP) (rxn12663_c)
   GTP [extracellular] => GTP [cytosol]

83. L-valine transport in via proton symport (rxn05669_c)
   H+ [extracellular] + L-Valine [extracellular] => H+ [cytosol] + L-Valine [cytosol]

84. chlorideion transport out via diffusion (rxn10473_c)
   Cl- [extracellular] => Cl- [cytosol]

85. CoA transporter (rxn10832_c)
   CoA [extracellular] => CoA [cytosol]

86. folate transport via proton simport (rxn05255_c)
   H+ [extracellular] + Folate [extracellular] => H+ [cytosol] + Folate [cytosol]

87. L-tryptophan transport in via proton symport (rxn05663_c), EC 2.A.3.1.-
   L-Tryptophan [extracellular] + H+ [extracellular] => L-Tryptophan [cytosol] + H+ [cytosol]

88. Dinucleoside transport (dGTP) (rxn12648_c)
   dGTP [extracellular] => dGTP [cytosol]

89. Copper transport via ABC system (rxn10481_c)
   H2O [cytosol] + ATP [cytosol] + Cu2+ [extracellular] => ADP [cytosol] + Phosphate [cytosol] + Cu2+ [cytosol] + H+ [cytosol]
   Genes: 1122151_._5_._peg_._1054 or 1122151_._5_._peg_._1712 or 1122151_._5_._peg_._188

90. Copper-transporting ATPase (rxn05528_c), EC 3.6.3.-, 3.6.3.4, 3.A.3.-.-
   H2O [cytosol] + ATP [cytosol] + Cu2+ [cytosol] => ADP [cytosol] + Phosphate [cytosol] + Cu2+ [extracellular] + H+ [cytosol]
   Genes: 1122151_._5_._peg_._1054 or 1122151_._5_._peg_._1712 or 1122151_._5_._peg_._188

91. Mg2+-importing ATPase (rxn10571_c), EC 3.6.3.2, 7.2.2.m
   H2O [cytosol] + ATP [cytosol] + Mg [extracellular] => ADP [cytosol] + Phosphate [cytosol] + H+ [cytosol] + Mg [cytosol]

92. magnesium transport in/out via permease (no H+) (rxn05616_c), EC 1.A.35.-.-
   Mg [cytosol] <=> Mg [extracellular]
   Genes: 1122151_._5_._peg_._1349

93. monosaccharide-transporting ATPase (rxn05160_c), EC 3.6.3.17
   H2O [cytosol] + ATP [cytosol] + D-Ribose [extracellular] => ADP [cytosol] + Phosphate [cytosol] + H+ [cytosol] + D-Ribose [cytosol]
   Genes: (1122151_._5_._peg_._1092 and 1122151_._5_._peg_._1093 and 1122151_._5_._peg_._1094) or 1122151_._5_._peg_._1097

94. D-ribose transport out via ABC system (rxn05644_c), EC 3.A.1.2.-
   H2O [cytosol] + ATP [cytosol] + D-Ribose [cytosol] => ADP [cytosol] + Phosphate [cytosol] + H+ [cytosol] + D-Ribose [extracellular]
   Genes: 1122151_._5_._peg_._1092 and 1122151_._5_._peg_._1093 and 1122151_._5_._peg_._1094